# Metabolic pathways - Geobacter sulfurreducens KN400 (part 4 of 6)
KEGG pathway gsk01100
Organism: Geobacter sulfurreducens KN400 (Prokaryotes > Bacteria > Thermodesulfobacteriota > Geobacter)
Genes are placed on KEGG's reference pathway by orthology. The organism may not use every step.

Thiamine biosynthesis, prokaryotes, AIR (+ DXP/tyrosine) => TMP/TPP (module M00127, partly present):
7) 4-Amino-2-methyl-5-(phosphooxymethyl)pyrimidine <=> 4-Amino-5-hydroxymethyl-2-methylpyrimidine diphosphate. ATP + 4-Amino-2-methyl-5-(phosphooxymethyl)pyrimidine <=> ADP + 4-Amino-5-hydroxymethyl-2-methylpyrimidine diphosphate (R04509, EC 2.7.4.7). Catalysed by hydroxymethylpyrimidine kinase / phosphomethylpyrimidine kinase / thiamine-phosphate diphosphorylase: thiE_thiD (KN400_0583).
8) 4-Amino-5-hydroxymethyl-2-methylpyrimidine diphosphate + 2-(2-Carboxy-4-methylthiazol-5-yl)ethyl phosphate <=> Thiamin monophosphate. 4-Amino-5-hydroxymethyl-2-methylpyrimidine diphosphate + 2-(2-Carboxy-4-methylthiazol-5-yl)ethyl phosphate <=> Thiamin monophosphate + Diphosphate + CO2 (R10712, EC 2.5.1.3). Catalysed by thiamine-phosphate pyrophosphorylase: tenI (KN400_0565); hydroxymethylpyrimidine kinase / phosphomethylpyrimidine kinase / thiamine-phosphate diphosphorylase: thiE_thiD.
9) Thiamin monophosphate <=> Thiamin diphosphate. ATP + Thiamin monophosphate <=> ADP + Thiamin diphosphate (R00617, EC 2.7.4.16). Catalysed by thiamine-monophosphate kinase: thiL (KN400_3131).

Pantothenate biosynthesis, valine/L-aspartate => pantothenate (module M00119, partly present):
1) L-Valine <=> 3-Methyl-2-oxobutanoic acid. Reaction R01214 (ilvE), as in step 5 of module M00019.
2) 3-Methyl-2-oxobutanoic acid <=> 2-Dehydropantoate. 5,10-Methylenetetrahydrofolate + 3-Methyl-2-oxobutanoic acid + H2O <=> Tetrahydrofolate + 2-Dehydropantoate (R01226, EC 2.1.2.11). Catalysed by 3-methyl-2-oxobutanoate hydroxymethyltransferase: panB (KN400_1730).
3) 2-Dehydropantoate <=> (R)-Pantoate. (R)-Pantoate + NADP+ <=> 2-Dehydropantoate + NADPH + H+ (R02472, EC 1.1.1.169). Catalysed by 2-dehydropantoate 2-reductase: panE (KN400_2624).
4) New starting compound: L-Aspartate <=> beta-Alanine. L-Aspartate <=> beta-Alanine + CO2 (R00489, EC 4.1.1.15). Catalysed by glutamate decarboxylase: KN400_1732.
5) (R)-Pantoate + beta-Alanine <=> Pantothenate. ATP + (R)-Pantoate + beta-Alanine <=> AMP + Diphosphate + Pantothenate (R02473, EC 6.3.2.1). Catalysed by pantoate--beta-alanine ligase: panC (KN400_1731).

ADP-LDmanHep biosynthesis, sedoheptulose-7P => ADP-LDmanHep (module M00064, partly present):
1) Sedoheptulose 7-phosphate <=> D-glycero-beta-D-manno-Heptose 7-phosphate (R05645, EC 5.3.1.28). Catalysed by D-sedoheptulose 7-phosphate isomerase: gmhA (KN400_2109).
2) D-glycero-beta-D-manno-Heptose 7-phosphate <=> D-glycero-beta-D-manno-Heptose 1,7-bisphosphate. ATP + D-glycero-beta-D-manno-Heptose 7-phosphate <=> ADP + D-glycero-beta-D-manno-Heptose 1,7-bisphosphate (R05646, EC 2.7.1.167). Catalysed by D-beta-D-heptose 7-phosphate kinase / D-beta-D-heptose 1-phosphate adenosyltransferase: hldE (KN400_2107).
3) D-glycero-beta-D-manno-Heptose 1,7-bisphosphate <=> D-glycero-beta-D-manno-Heptose 1-phosphate. D-glycero-beta-D-manno-Heptose 1,7-bisphosphate + H2O <=> D-glycero-beta-D-manno-Heptose 1-phosphate + Orthophosphate (R05647, EC 3.1.3.82). Catalysed by D-glycero-D-manno-heptose 1,7-bisphosphate phosphatase: gmhB (KN400_2106).
4) D-glycero-beta-D-manno-Heptose 1-phosphate <=> ADP-D-glycero-beta-D-manno-heptose. ATP + D-glycero-beta-D-manno-Heptose 1-phosphate <=> Diphosphate + ADP-D-glycero-beta-D-manno-heptose (R05644, EC 2.7.7.70). Catalysed by D-beta-D-heptose 7-phosphate kinase / D-beta-D-heptose 1-phosphate adenosyltransferase: hldE.
5) ADP-D-glycero-beta-D-manno-heptose <=> ADP-L-glycero-beta-D-manno-heptose. Reaction R05176. No gene is listed for this step.

Adenine ribonucleotide degradation, AMP => Urate (module M00958, partly present):
1) AMP <=> IMP. Reaction R00181. No gene is listed for this step.
2) IMP <=> Inosine. IMP + H2O <=> Inosine + Orthophosphate (R01126, EC 3.1.3.5, 3.1.3.-). Catalysed by 5'/3'-nucleotidase: surE (KN400_1547); GMP/IMP 5'-nucleotidase: KN400_1716.
3) From the substrate of step 1: AMP <=> Adenosine. AMP + H2O <=> Adenosine + Orthophosphate (R00183, EC 3.1.3.5). Catalysed by 5'/3'-nucleotidase: surE.
4) Adenosine <=> Inosine. Adenosine + H2O <=> Inosine + Ammonia (R01560, EC 3.5.4.4). Catalysed by purine-nucleoside/S-methyl-5'-thioadenosine phosphorylase / adenosine deaminase: KN400_0058.
5) Inosine <=> Hypoxanthine. Inosine + Orthophosphate <=> Hypoxanthine + alpha-D-Ribose 1-phosphate (R01863, EC 2.4.2.1). Catalysed by purine-nucleoside/S-methyl-5'-thioadenosine phosphorylase / adenosine deaminase: KN400_0058; purine/pyrimidine-nucleoside phosphorylase: KN400_1301.
6) Hypoxanthine <=> Xanthine. Reaction R01768 or R01769. No gene is listed for this step.
7) Xanthine <=> Urate. Reaction R02103 or R02107. No gene is listed for this step.

Phenylalanine biosynthesis, chorismate => phenylpyruvate => phenylalanine (module M00024, partly present):
1) Chorismate <=> Prephenate (R01715, EC 5.4.99.5). Catalysed by chorismate mutase: KN400_1850; chorismate mutase / prephenate dehydratase: pheA (KN400_2546).
2) Prephenate <=> Phenylpyruvate. Prephenate <=> Phenylpyruvate + H2O + CO2 (R01373, EC 4.2.1.51). Catalysed by chorismate mutase / prephenate dehydratase: pheA.
3) Phenylpyruvate <=> L-Phenylalanine. L-Phenylalanine + 2-Oxoglutarate <=> Phenylpyruvate + L-Glutamate (R00694, EC 2.6.1.1, 2.6.1.9). Catalysed by aspartate aminotransferase: KN400_1216; histidinol-phosphate aminotransferase: hisC; aspartate aminotransferase: KN400_1039.

Tyrosine biosynthesis, chorismate => HPP => tyrosine (module M00025, partly present):
1) Chorismate <=> Prephenate. Reaction R01715 (KN400_1850, pheA), as in step 1 of module M00024.
2) Prephenate <=> 3-(4-Hydroxyphenyl)pyruvate. Prephenate + NAD+ <=> 3-(4-Hydroxyphenyl)pyruvate + CO2 + NADH + H+ (R01728, EC 1.3.1.12). Catalysed by prephenate dehydrogenase: tyrA (KN400_2545).
3) 3-(4-Hydroxyphenyl)pyruvate <=> L-Tyrosine. L-Tyrosine + 2-Oxoglutarate <=> 3-(4-Hydroxyphenyl)pyruvate + L-Glutamate (R00734, EC 2.6.1.1, 2.6.1.9). Catalysed by aspartate aminotransferase: KN400_1216; histidinol-phosphate aminotransferase: hisC; aspartate aminotransferase: KN400_1039.

C10-C20 isoprenoid biosynthesis, bacteria (module M00364, partly present):
1) Dimethylallyl diphosphate + Isopentenyl diphosphate <=> Geranyl diphosphate. Dimethylallyl diphosphate + Isopentenyl diphosphate <=> Diphosphate + Geranyl diphosphate (R01658, EC 2.5.1.1). Catalysed by geranylgeranyl diphosphate synthase, type II: KN400_1788.
2) Geranyl diphosphate + Isopentenyl diphosphate <=> trans,trans-Farnesyl diphosphate. Geranyl diphosphate + Isopentenyl diphosphate <=> Diphosphate + trans,trans-Farnesyl diphosphate (R02003, EC 2.5.1.10). Catalysed by geranylgeranyl diphosphate synthase, type II: KN400_1788.
3) trans,trans-Farnesyl diphosphate + Isopentenyl diphosphate <=> Geranylgeranyl diphosphate. trans,trans-Farnesyl diphosphate + Isopentenyl diphosphate <=> Diphosphate + Geranylgeranyl diphosphate (R02061, EC 2.5.1.29). Catalysed by geranylgeranyl diphosphate synthase, type II: KN400_1788.

Methionine degradation (module M00035, partly present):
1) L-Methionine <=> S-Adenosyl-L-methionine. Orthophosphate + Diphosphate + S-Adenosyl-L-methionine <=> ATP + L-Methionine + H2O (R00177, EC 2.5.1.6). Catalysed by S-adenosylmethionine synthetase: metK-2 (KN400_0903), metK-1 (KN400_1906).
2) S-Adenosyl-L-methionine <=> S-Adenosyl-L-homocysteine. S-Adenosyl-L-methionine + DNA cytosine <=> S-Adenosyl-L-homocysteine + 5-Methylcytosine in DNA (R04858, EC 2.1.1.37). Catalysed by DNA (cytosine-5)-methyltransferase 1: KN400_0202, KN400_0411, KN400_1327.
3) S-Adenosyl-L-homocysteine <=> L-Homocysteine. S-Adenosyl-L-homocysteine + H2O <=> Adenosine + L-Homocysteine (R00192, EC 3.13.2.1). Catalysed by adenosylhomocysteinase: ahcY (KN400_1901).
4) L-Serine + L-Homocysteine <=> L-Cystathionine. Reaction R01290. No gene is listed for this step.

C1-unit interconversion, prokaryotes (module M00140, partly present):
1) Tetrahydrofolate <=> 5,10-Methylenetetrahydrofolate. 5,10-Methylenetetrahydrofolate + Glycine + H2O <=> Tetrahydrofolate + L-Serine (R00945, EC 2.1.2.1). Catalysed by glycine hydroxymethyltransferase: glyA (KN400_1629).
2) 5,10-Methylenetetrahydrofolate <=> 5,10-Methenyltetrahydrofolate. 5,10-Methylenetetrahydrofolate + NADP+ <=> 5,10-Methenyltetrahydrofolate + NADPH (R01220, EC 1.5.1.5). Catalysed by methylenetetrahydrofolate dehydrogenase (NADP+) / methenyltetrahydrofolate cyclohydrolase: folD-1 (KN400_0190), folD-2 (KN400_0843).
3) 5,10-Methenyltetrahydrofolate <=> 10-Formyltetrahydrofolate. 5,10-Methenyltetrahydrofolate + H2O <=> 10-Formyltetrahydrofolate + H+ (R01655, EC 3.5.4.9). Catalysed by methylenetetrahydrofolate dehydrogenase (NADP+) / methenyltetrahydrofolate cyclohydrolase: folD-1, folD-2.
4) 10-Formyltetrahydrofolate <=> Tetrahydrofolate. Reaction R00943. No gene is listed for this step.

Biotin biosynthesis, pimeloyl-ACP/CoA => biotin (module M00123, partly present):
1) Pimeloyl-[acyl-carrier protein] <=> 8-Amino-7-oxononanoate. Reaction R10124. No gene is listed for this step.
2) New starting compound: Pimeloyl-CoA <=> 8-Amino-7-oxononanoate. Reaction R03210. No gene is listed for this step.
3) 8-Amino-7-oxononanoate <=> 7,8-Diaminononanoate. S-Adenosyl-L-methionine + 8-Amino-7-oxononanoate <=> S-Adenosyl-4-methylthio-2-oxobutanoate + 7,8-Diaminononanoate (R03231, EC 2.6.1.62). Catalysed by adenosylmethionine---8-amino-7-oxononanoate aminotransferase: bioA (KN400_1604).
4) 7,8-Diaminononanoate <=> Dethiobiotin. ATP + 7,8-Diaminononanoate + CO2 <=> ADP + Orthophosphate + Dethiobiotin (R03182, EC 6.3.3.3). Catalysed by dethiobiotin synthetase: bioD (KN400_1605).
5) Dethiobiotin <=> Biotin. Dethiobiotin + Sulfur donor + 2 S-Adenosyl-L-methionine + 2 e- + 2 H+ <=> Biotin + 2 L-Methionine + 2 5'-Deoxyadenosine (R01078, EC 2.8.1.6). Catalysed by biotin synthase: bioB (KN400_1606).

Isoleucine biosynthesis, pyruvate => 2-oxobutanoate (module M00535, partly present):
1) Pyruvate <=> (R)-2-Methylmalate. Reaction R07399. No gene is listed for this step.
2) (R)-2-Methylmalate <=> 2-Methylmaleate. (R)-2-Methylmalate <=> 2-Methylmaleate + H2O (R03896, EC 4.2.1.35). Catalysed by 3-isopropylmalate/(R)-2-methylmalate dehydratase large subunit: leuC; 3-isopropylmalate/(R)-2-methylmalate dehydratase small subunit: leuD.
3) 2-Methylmaleate <=> D-erythro-3-Methylmalate. 2-Methylmaleate + H2O <=> D-erythro-3-Methylmalate (R03898, EC 4.2.1.35). Catalysed by 3-isopropylmalate/(R)-2-methylmalate dehydratase large subunit: leuC; 3-isopropylmalate/(R)-2-methylmalate dehydratase small subunit: leuD.
4) D-erythro-3-Methylmalate <=> 2-Oxobutanoate. 2-Oxobutanoate + CO2 + NADH + H+ <=> D-erythro-3-Methylmalate + NAD+ (R00994, EC 1.1.1.85). Catalysed by 3-isopropylmalate dehydrogenase: leuB.

Trehalose biosynthesis, D-glucose-1P => trehalose (module M00565, partly present):
1) D-Glucose 1-phosphate <=> ADP-glucose. Reaction R00948. No gene is listed for this step.
2) ADP-glucose <=> Amylose. ADP-glucose + Amylose <=> ADP + Amylose (R02421, EC 2.4.1.21). Catalysed by starch synthase: glgA-1 (KN400_1003), glgA-2 (KN400_3187).
3) Amylose <=> Starch. Reaction R02110. No gene is listed for this step.
4) Starch <=> Maltodextrin. Reaction R11261. No gene is listed for this step.
5) Maltodextrin <=> 1-alpha-D-[(1->4)-alpha-D-Glucosyl](n-1)-alpha-D-glucopyranoside (R01824, EC 5.4.99.15). Catalysed by (1->4)-alpha-D-glucan 1-alpha-D-glucosylmutase: KN400_2303.
6) 1-alpha-D-[(1->4)-alpha-D-Glucosyl](n-1)-alpha-D-glucopyranoside <=> alpha,alpha-Trehalose. 1-alpha-D-[(1->4)-alpha-D-Glucosyl](n-1)-alpha-D-glucopyranoside + H2O <=> alpha,alpha-Trehalose + Maltodextrin (R11256, EC 3.2.1.141). Catalysed by maltooligosyltrehalose trehalohydrolase: treZ (KN400_2301).

Thiamine salvage pathway, HMP/HET => TMP (module M00899, partly present):
1) 5-(2-Hydroxyethyl)-4-methylthiazole <=> 4-Methyl-5-(2-phosphooxyethyl)thiazole. Reaction R04448. No gene is listed for this step.
2) New starting compound: 4-Amino-5-hydroxymethyl-2-methylpyrimidine <=> 4-Amino-2-methyl-5-(phosphooxymethyl)pyrimidine. ATP + 4-Amino-5-hydroxymethyl-2-methylpyrimidine <=> ADP + 4-Amino-2-methyl-5-(phosphooxymethyl)pyrimidine (R03471, EC 2.7.1.49). Catalysed by hydroxymethylpyrimidine kinase / phosphomethylpyrimidine kinase / thiamine-phosphate diphosphorylase: thiE_thiD.
3) 4-Amino-2-methyl-5-(phosphooxymethyl)pyrimidine <=> 4-Amino-5-hydroxymethyl-2-methylpyrimidine diphosphate. Reaction R04509 (thiE_thiD), as in step 7 of module M00127.
4) 4-Amino-5-hydroxymethyl-2-methylpyrimidine diphosphate + 4-Methyl-5-(2-phosphooxyethyl)thiazole <=> Thiamin monophosphate. 4-Amino-5-hydroxymethyl-2-methylpyrimidine diphosphate + 4-Methyl-5-(2-phosphooxyethyl)thiazole <=> Diphosphate + Thiamin monophosphate (R03223, EC 2.5.1.3). Catalysed by thiamine-phosphate pyrophosphorylase: tenI; hydroxymethylpyrimidine kinase / phosphomethylpyrimidine kinase / thiamine-phosphate diphosphorylase: thiE_thiD.

Polyamine biosynthesis, arginine => agmatine => putrescine => spermidine (module M00133, partly present):
1) L-Arginine <=> Agmatine. L-Arginine <=> Agmatine + CO2 (R00566, EC 4.1.1.19). Catalysed by arginine decarboxylase: speA (KN400_2482).
2) Agmatine <=> Putrescine. Reaction R01157. No gene is listed for this step.
3) New starting compound: S-Adenosyl-L-methionine <=> S-Adenosylmethioninamine. Reaction R00178. No gene is listed for this step.
4) S-Adenosylmethioninamine + Putrescine <=> Spermidine. S-Adenosylmethioninamine + Putrescine <=> 5'-Methylthioadenosine + Spermidine (R01920, EC 2.5.1.16). Catalysed by spermidine synthase: KN400_2447.

Propanoyl-CoA metabolism, propanoyl-CoA => succinyl-CoA (module M00741, partly present):
1) Propanoyl-CoA <=> (S)-Methylmalonyl-CoA. Reaction R01859. No gene is listed for this step.
2) (S)-Methylmalonyl-CoA <=> (R)-Methylmalonyl-CoA. (R)-Methylmalonyl-CoA <=> (S)-Methylmalonyl-CoA (R02765, EC 5.1.99.1). Catalysed by methylmalonyl-CoA/ethylmalonyl-CoA epimerase: mceE (KN400_3245).
3) (R)-Methylmalonyl-CoA <=> Succinyl-CoA (R00833, EC 5.4.99.2). Catalysed by methylmalonyl-CoA mutase, N-terminal domain: KN400_3244; methylmalonyl-CoA mutase, C-terminal domain: KN400_1600.

UDP-L-FucNAc biosynthesis, UDP-GlcNAc => UDP-L-FucNAc (module M00923, partly present):
1) UDP-N-acetyl-alpha-D-glucosamine <=> UDP-2-acetamido-2,6-dideoxy-beta-L-arabino-hexos-4-ulose. UDP-N-acetyl-alpha-D-glucosamine <=> UDP-2-acetamido-2,6-dideoxy-beta-L-arabino-hexos-4-ulose + H2O (R09697, EC 4.2.1.115). Catalysed by UDP-N-acetylglucosamine 4,6-dehydratase: wbjB (KN400_2191).
2) UDP-2-acetamido-2,6-dideoxy-beta-L-arabino-hexos-4-ulose <=> UDP-2-acetamido-2,6-dideoxy-beta-L-lyxo-4-hexulose. Reaction R12553. No gene is listed for this step.
3) UDP-2-acetamido-2,6-dideoxy-beta-L-lyxo-4-hexulose <=> UDP-2-acetamido-2,6-dideoxy-beta-L-talose. Reaction R12552. No gene is listed for this step.
4) UDP-2-acetamido-2,6-dideoxy-beta-L-talose <=> UDP-N-acetyl-beta-L-fucosamine (R10676, EC 5.1.3.28). Catalysed by UDP-N-acetyl-L-fucosamine synthase: KN400_2190.

Guanine ribonucleotide degradation, GMP => Urate (module M00959, partly present):
1) GMP <=> Guanosine. GMP + H2O <=> Guanosine + Orthophosphate (R01227, EC 3.1.3.5, 3.1.3.-). Catalysed by 5'/3'-nucleotidase: surE; GMP/IMP 5'-nucleotidase: KN400_1716.
2) Guanosine <=> Guanine. Guanosine + Orthophosphate <=> Guanine + alpha-D-Ribose 1-phosphate (R02147, EC 2.4.2.1). Catalysed by purine-nucleoside/S-methyl-5'-thioadenosine phosphorylase / adenosine deaminase: KN400_0058; purine/pyrimidine-nucleoside phosphorylase: KN400_1301.
3) Guanine <=> Xanthine. Reaction R01676. No gene is listed for this step.
4) Xanthine <=> Urate. Reaction R02103 or R02107. No gene is listed for this step.

GDP-DDmanHep biosynthesis, sedoheptulose-7P => GDP-DDmanHep (module M01028, partly present):
1) Sedoheptulose 7-phosphate <=> D-glycero-alpha-D-manno-Heptose 7-phosphate (R09769, EC 5.3.1.28). Catalysed by D-sedoheptulose 7-phosphate isomerase: gmhA.
2) D-glycero-alpha-D-manno-Heptose 7-phosphate <=> D-glycero-alpha-D-manno-Heptose 1,7-bisphosphate. Reaction R09770. No gene is listed for this step.
3) D-glycero-alpha-D-manno-Heptose 1,7-bisphosphate <=> D-glycero-alpha-D-manno-Heptose 1-phosphate. D-glycero-alpha-D-manno-Heptose 1,7-bisphosphate + H2O <=> D-glycero-alpha-D-manno-Heptose 1-phosphate + Orthophosphate (R09771, EC 3.1.3.83). Catalysed by D-glycero-D-manno-heptose 1,7-bisphosphate phosphatase: gmhB.
4) D-glycero-alpha-D-manno-Heptose 1-phosphate <=> GDP-D-glycero-alpha-D-manno-heptose. Reaction R09772. No gene is listed for this step.

CDP-Abe biosynthesis, Glc-1P => CDP-Abe (module M01030, partly present):
1) D-Glucose 1-phosphate <=> CDP-glucose. CTP + D-Glucose 1-phosphate <=> Diphosphate + CDP-glucose (R00956, EC 2.7.7.33). Catalysed by glucose-1-phosphate cytidylyltransferase: ddhA (KN400_2958).
2) CDP-glucose <=> CDP-4-dehydro-6-deoxy-D-glucose. CDP-glucose <=> CDP-4-dehydro-6-deoxy-D-glucose + H2O (R02426, EC 4.2.1.45). Catalysed by CDP-glucose 4,6-dehydratase: ddhB (KN400_2959).
3) CDP-4-dehydro-6-deoxy-D-glucose <=> CDP-4-dehydro-3,6-dideoxy-D-glucose. Reaction R03391 or R03392. No gene is listed for this step.
4) CDP-4-dehydro-3,6-dideoxy-D-glucose <=> CDP-abequose. Reaction R08711. No gene is listed for this step.

UDP-GalNAcA biosynthesis, UDP-GlcNAc => UDP-GalNAcA (module M01036, partly present):
1) UDP-N-acetyl-alpha-D-glucosamine <=> UDP-N-acetyl-2-amino-2-deoxy-D-glucuronate. UDP-N-acetyl-alpha-D-glucosamine + 2 NAD+ + H2O <=> UDP-N-acetyl-2-amino-2-deoxy-D-glucuronate + 2 NADH + 2 H+ (R00421, EC 1.1.1.136). Catalysed by UDP-N-acetyl-D-glucosamine/UDP-N-acetyl-D-galactosamine dehydrogenase: capL (KN400_1968).
2) UDP-N-acetyl-2-amino-2-deoxy-D-glucuronate <=> UDP-N-acetyl-D-galactosaminuronic acid. Reaction R08706. No gene is listed for this step.
3) From the substrate of step 1: UDP-N-acetyl-alpha-D-glucosamine <=> UDP-N-acetyl-D-galactosamine. Reaction R00418. No gene is listed for this step.
4) UDP-N-acetyl-D-galactosamine <=> UDP-N-acetyl-D-galactosaminuronic acid. UDP-N-acetyl-D-galactosamine + 2 NAD+ + H2O <=> UDP-N-acetyl-D-galactosaminuronic acid + 2 NADH + 2 H+ (R06894, EC 1.1.1.-). Catalysed by UDP-N-acetyl-D-glucosamine/UDP-N-acetyl-D-galactosamine dehydrogenase: capL.

Further reactions:
Crotonoyl-CoA <=> (S)-3-Hydroxybutanoyl-CoA. (S)-3-Hydroxybutanoyl-CoA <=> Crotonoyl-CoA + H2O (R03026, EC 4.2.1.150). Catalysed by short-chain-enoyl-CoA hydratase: KN400_1343.
3-Oxopropanoate <=> 3-Hydroxypropanoate. 3-Hydroxypropanoate + NADP+ <=> 3-Oxopropanoate + NADPH + H+ (R09289, EC 1.1.1.-). Catalysed by 3-hydroxy acid dehydrogenase / malonic semialdehyde reductase: KN400_0173.
Propenoyl-CoA <=> Propanoyl-CoA. Propanoyl-CoA + NADP+ <=> Propenoyl-CoA + NADPH + H+ (R00919, EC 1.3.1.-). Catalysed by acrylyl-CoA reductase (NADPH): acuI (KN400_0751).
2-Hydroxymuconate <=> gamma-Oxalocrotonate (R03966, EC 5.3.2.6). Catalysed by 4-oxalocrotonate tautomerase: KN400_1574.
2-Hydroxy-5-methyl-cis,cis-muconate <=> 2-Oxo-5-methyl-cis-muconate (R05389, EC 5.3.2.6). Catalysed by 4-oxalocrotonate tautomerase: KN400_1574.
2-Oxoglutarate + Acetyl-CoA <=> (R)-2-Hydroxybutane-1,2,4-tricarboxylate. Acetyl-CoA + H2O + 2-Oxoglutarate <=> (R)-2-Hydroxybutane-1,2,4-tricarboxylate + CoA (R00271, EC 2.3.3.14). Catalysed by homocitrate synthase NifV: nifV (KN400_0924).
(2S)-Ethylmalonyl-CoA <=> (2R)-Ethylmalonyl-CoA (R09979, EC 5.1.99.1). Catalysed by methylmalonyl-CoA/ethylmalonyl-CoA epimerase: mceE.
2-Oxoglutarate <=> L-Glutamate. L-Glutamate + NADP+ + H2O <=> 2-Oxoglutarate + Ammonia + NADPH + H+ (R00248, EC 1.4.1.13, 1.4.1.4). Catalysed by glutamate dehydrogenase (NADP+): gdhA (KN400_1278); glutamate synthase (NADPH) large chain: gltS (KN400_3395); glutamate synthase (NADPH) small chain: nfnA (KN400_2996).
D-Erythrose 4-phosphate + Glycerone phosphate <=> Sedoheptulose 1,7-bisphosphate. Sedoheptulose 1,7-bisphosphate <=> Glycerone phosphate + D-Erythrose 4-phosphate (R01829, EC 4.1.2.13). Catalysed by fructose-bisphosphate aldolase, class II: KN400_1167, KN400_1219.
5'-Methylthioadenosine <=> 5-Methylthio-D-ribose. 5'-Methylthioadenosine + H2O <=> Adenine + 5-Methylthio-D-ribose (R01401, EC 3.2.2.9). Catalysed by adenosylhomocysteine nucleosidase: KN400_1923.
5'-Methylthioadenosine <=> S-Methyl-5-thio-D-ribose 1-phosphate. 5'-Methylthioadenosine + Orthophosphate <=> Adenine + S-Methyl-5-thio-D-ribose 1-phosphate (R01402, EC 2.4.2.28). Catalysed by 5'-methylthioadenosine phosphorylase: mtaP (KN400_1088); purine-nucleoside/S-methyl-5'-thioadenosine phosphorylase / adenosine deaminase: KN400_0058.
S-Methyl-5-thio-D-ribose 1-phosphate <=> S-Methyl-5-thio-D-ribulose 1-phosphate (R04420, EC 5.3.1.23). Catalysed by methylthioribose-1-phosphate isomerase: mtnA (KN400_3323).
trans-Anhydromevalonate 5-phosphate <=> Isopentenyl phosphate. trans-Anhydromevalonate 5-phosphate <=> Isopentenyl phosphate + CO2 (R12895, EC 4.1.1.126). Catalysed by flavin prenyltransferase: KN400_0415.
Hydroxypyruvate <=> D-Glycerate. D-Glycerate + NAD+ <=> Hydroxypyruvate + NADH + H+ (R01388, EC 1.1.1.29). Catalysed by glycerate dehydrogenase: hprA (KN400_1696).
alpha-D-Glucose 6-phosphate <=> beta-D-Glucose 6-phosphate (R02739, EC 5.3.1.9). Catalysed by glucose-6-phosphate isomerase: pgi.
2-Phosphoglycolate <=> Glycolate. 2-Phosphoglycolate + H2O <=> Glycolate + Orthophosphate (R01334, EC 3.1.3.18). Catalysed by phosphoglycolate phosphatase: KN400_2139.
Glycolate + Oxygen <=> Glyoxylate + Hydrogen peroxide (R00475, EC 1.1.3.15). Catalysed by glycolate dehydrogenase FAD-linked subunit: lutD (KN400_1646), larD (KN400_3237); glycolate dehydrogenase iron-sulfur subunit: lutF (KN400_1647), larF (KN400_3238).
Uridine <=> alpha-D-Ribose 1-phosphate. Uridine + Orthophosphate <=> Uracil + alpha-D-Ribose 1-phosphate (R01876, EC 2.4.2.2, 2.4.2.3). Catalysed by uridine phosphorylase: KN400_1687; purine/pyrimidine-nucleoside phosphorylase: KN400_1301.
Demethylmenaquinol <=> Menaquinol. Demethylmenaquinol + S-Adenosyl-L-methionine <=> Menaquinol + S-Adenosyl-L-homocysteine (R09736, EC 2.1.1.163). Catalysed by demethylmenaquinone methyltransferase / 2-methoxy-6-polyprenyl-1,4-benzoquinol methylase: KN400_0848.
4-Hydroxybenzoate + all-trans-Polyprenyl diphosphate <=> 4-Hydroxy-3-polyprenylbenzoate. all-trans-Polyprenyl diphosphate + 4-Hydroxybenzoate <=> 4-Hydroxy-3-polyprenylbenzoate + Diphosphate (R05000, EC 2.5.1.39). Catalysed by 4-hydroxybenzoate polyprenyltransferase: KN400_0414.
4-Hydroxy-3-polyprenylbenzoate <=> 2-Polyprenylphenol. 2-Polyprenylphenol + CO2 <=> 4-Hydroxy-3-polyprenylbenzoate (R04985, EC 4.1.1.98). Catalysed by 4-hydroxy-3-polyprenylbenzoate decarboxylase: KN400_0412, KN400_2026; flavin prenyltransferase: KN400_0415.
2-Methoxy-6-all-trans-polyprenyl-1,4-benzoquinol <=> 5-Methoxy-2-methyl-3-(all-trans-polyprenyl)benzene-1,4-diol. S-Adenosyl-L-methionine + 2-Methoxy-6-all-trans-polyprenyl-1,4-benzoquinol <=> S-Adenosyl-L-homocysteine + 5-Methoxy-2-methyl-3-(all-trans-polyprenyl)benzene-1,4-diol (R09737, EC 2.1.1.201). Catalysed by demethylmenaquinone methyltransferase / 2-methoxy-6-polyprenyl-1,4-benzoquinol methylase: KN400_0848.
N-Succinyl-2-L-amino-6-oxoheptanedioate <=> N-Succinyl-LL-2,6-diaminoheptanedioate. N-Succinyl-LL-2,6-diaminoheptanedioate + 2-Oxoglutarate <=> N-Succinyl-2-L-amino-6-oxoheptanedioate + L-Glutamate (R04475, EC 2.6.1.17). Catalysed by acetylornithine/N-succinyldiaminopimelate aminotransferase: argD.
Phenylacetic acid <=> Phenylacetyl-CoA. ATP + Phenylacetic acid + CoA <=> AMP + Diphosphate + Phenylacetyl-CoA (R02539, EC 6.2.1.30). Catalysed by phenylacetate-CoA ligase: paaK-1 (KN400_1754), paaK-2 (KN400_1762), paaK-3 (KN400_2073).
L-Formylkynurenine <=> L-Kynurenine. L-Formylkynurenine + H2O <=> Formate + L-Kynurenine (R01959, EC 3.5.1.9). Catalysed by arylformamidase: KN400_3294.
(Z)-But-2-ene-1,2,3-tricarboxylate <=> (2S,3R)-3-Hydroxybutane-1,2,3-tricarboxylate. (2S,3R)-3-Hydroxybutane-1,2,3-tricarboxylate <=> (Z)-But-2-ene-1,2,3-tricarboxylate + H2O (R04425, EC 4.2.1.99). Catalysed by aconitate hydratase 2 / 2-methylisocitrate dehydratase: acnB; aconitate hydratase A / 2-methylisocitrate dehydratase: acnA.
L-Leucine <=> 4-Methyl-2-oxopentanoate. L-Leucine + 2-Oxoglutarate <=> 4-Methyl-2-oxopentanoate + L-Glutamate (R01090, EC 2.6.1.42). Catalysed by branched-chain amino acid aminotransferase: ilvE.
Oxaloacetate <=> L-Aspartate. L-Aspartate + 2-Oxoglutarate <=> Oxaloacetate + L-Glutamate (R00355, EC 2.6.1.1). Catalysed by aspartate aminotransferase: KN400_1216; aspartate aminotransferase: KN400_1039.
Pyruvate <=> L-Alanine. L-Alanine + 2-Oxoglutarate <=> Pyruvate + L-Glutamate (R00258, EC 2.6.1.2). Catalysed by alanine-synthesizing transaminase: KN400_0092.
Coenzyme M 7-mercaptoheptanoylthreonine-phosphate heterodisulfide <=> Coenzyme B + Coenzyme M. Coenzyme B + Coenzyme M + 2 Oxidized ferredoxin <=> Coenzyme M 7-mercaptoheptanoylthreonine-phosphate heterodisulfide + 2 Reduced ferredoxin + 2 H+ (R11931, EC 1.8.7.3). Catalysed by heterodisulfide reductase subunit A2: hdrA (KN400_0065); heterodisulfide reductase subunit B2: hdrB (KN400_0066); heterodisulfide reductase subunit C2: hdrC (KN400_0067).
Coenzyme M 7-mercaptoheptanoylthreonine-phosphate heterodisulfide <=> Coenzyme B + Coenzyme M. Coenzyme B + Coenzyme M + 2 Coenzyme F420 + 2 Reduced ferredoxin + 2 H+ <=> Coenzyme M 7-mercaptoheptanoylthreonine-phosphate heterodisulfide + 2 Reduced coenzyme F420 + 2 Oxidized ferredoxin (R11928, EC 1.8.98.4). Catalysed by heterodisulfide reductase subunit A2: hdrA; heterodisulfide reductase subunit B2: hdrB; heterodisulfide reductase subunit C2: hdrC.
Coenzyme M 7-mercaptoheptanoylthreonine-phosphate heterodisulfide <=> Coenzyme B + Coenzyme M. Coenzyme B + Coenzyme M + 2 Reduced ferredoxin + 2 H+ <=> Coenzyme M 7-mercaptoheptanoylthreonine-phosphate heterodisulfide + 2 Oxidized ferredoxin + 2 Hydrogen (R11943, EC 1.8.98.5). Catalysed by heterodisulfide reductase subunit A2: hdrA; heterodisulfide reductase subunit B2: hdrB; heterodisulfide reductase subunit C2: hdrC; F420-non-reducing hydrogenase large subunit: mvhL (KN400_2367); F420-non-reducing hydrogenase iron-sulfur subunit: hdrG (KN400_0064); F420-non-reducing hydrogenase small subunit: mvhS (KN400_2366).
Coenzyme M 7-mercaptoheptanoylthreonine-phosphate heterodisulfide <=> Coenzyme B + Coenzyme M. Coenzyme B + Coenzyme M + 2 Reduced ferredoxin + 2 CO2 + 2 H+ <=> Coenzyme M 7-mercaptoheptanoylthreonine-phosphate heterodisulfide + 2 Oxidized ferredoxin + 2 Formate (R11944, EC 1.8.98.6). Catalysed by formate dehydrogenase (coenzyme F420) beta subunit: hdrD (KN400_0063); heterodisulfide reductase subunit A2: hdrA; heterodisulfide reductase subunit B2: hdrB; heterodisulfide reductase subunit C2: hdrC; F420-non-reducing hydrogenase iron-sulfur subunit: hdrG.
Anthraniloyl-CoA <=> 2-Methylquinolin-4-ol. Anthraniloyl-CoA + 2 Malonyl-CoA <=> 2-Methylquinolin-4-ol + 3 CO2 + 3 CoA (R12049, EC 2.3.1.-). Catalysed by acyl carrier protein: acpP-1 (KN400_0216), acpP-2 (KN400_1626).
Indoleglycerol phosphate <=> Indole. Indoleglycerol phosphate <=> Indole + D-Glyceraldehyde 3-phosphate (R02340, EC 4.2.1.20). Catalysed by tryptophan synthase alpha chain: trpA; tryptophan synthase beta chain: trpB1; tryptophan synthase beta chain: trpB2.
Nitrogen <=> Ammonia. 16 ATP + Nitrogen + 8 Reduced ferredoxin + 8 H+ + 16 H2O <=> 16 Orthophosphate + 16 ADP + 8 Oxidized ferredoxin + 2 Ammonia + Hydrogen (R05185, EC 1.18.6.1). Catalysed by nitrogenase molybdenum-iron protein alpha chain: nifD (KN400_2759); nitrogenase iron protein NifH: nifH (KN400_2760); nitrogenase molybdenum-iron protein beta chain: nifK (KN400_2758).
D-Glucose 1-phosphate <=> UDP-glucose. UTP + D-Glucose 1-phosphate <=> Diphosphate + UDP-glucose (R00289, EC 2.7.7.9). Catalysed by UTP--glucose-1-phosphate uridylyltransferase: galU (KN400_0840).
CO2 <=> CO. CO + H2O + 2 Oxidized ferredoxin <=> CO2 + 2 Reduced ferredoxin + 2 H+ (R07157, EC 1.2.7.4). Catalysed by anaerobic carbon-monoxide dehydrogenase iron sulfur subunit: KN400_1211, cooF (KN400_2119).
CO2 <=> Formate. Formate + NADP+ <=> CO2 + NADPH + H+ (R00134, EC 1.17.1.10). Catalysed by formate dehydrogenase (NADP+) alpha subunit: sfrA (KN400_0498); formate dehydrogenase (NADP+) beta subunit: sfrB (KN400_0499).
5,10-Methylenetetrahydrofolate <=> 5-Methyltetrahydrofolate. 5-Methyltetrahydrofolate + NAD+ <=> 5,10-Methylenetetrahydrofolate + NADH + H+ (R07168, EC 1.5.1.54). Catalysed by methylenetetrahydrofolate reductase (NADH): metF-1 (KN400_0841); methionine synthase / methylenetetrahydrofolate reductase (NADH): metF-2.
O-Phospho-4-hydroxy-L-threonine <=> 2-Amino-3-oxo-4-phosphonooxybutyrate. O-Phospho-4-hydroxy-L-threonine + NAD+ <=> 2-Amino-3-oxo-4-phosphonooxybutyrate + NADH + H+ (R05681, EC 1.1.1.262). Catalysed by 4-hydroxythreonine-4-phosphate dehydrogenase: pdxA (KN400_0090).
2-Amino-3-oxo-4-phosphonooxybutyrate <=> 3-Amino-2-oxopropyl phosphate. 2-Amino-3-oxo-4-phosphonooxybutyrate <=> 3-Amino-2-oxopropyl phosphate + CO2 (R07406, EC 1.1.1.262). Catalysed by 4-hydroxythreonine-4-phosphate dehydrogenase: pdxA.
3-Amino-2-oxopropyl phosphate <=> Pyridoxine phosphate. 3-Amino-2-oxopropyl phosphate + 1-Deoxy-D-xylulose 5-phosphate <=> Pyridoxine phosphate + Orthophosphate + 2 H2O (R05838, EC 2.6.99.2). Catalysed by pyridoxine 5-phosphate synthase: pdxJ (KN400_1827).
D-Glyceraldehyde 3-phosphate <=> 3-Phospho-D-glycerate. D-Glyceraldehyde 3-phosphate + NADP+ + H2O <=> 3-Phospho-D-glycerate + NADPH + H+ (R01058, EC 1.2.1.9). Catalysed by glyceraldehyde-3-phosphate dehydrogenase (NADP+): KN400_0798.
Thiamin monophosphate <=> Thiamine. Thiamin monophosphate + H2O <=> Thiamine + Orthophosphate (R02135, EC 3.1.3.100). Catalysed by ribosome biogenesis GTPase / thiamine phosphate phosphatase: rsgA (KN400_2475).
Undecaprenyl phosphate alpha-L-Ara4FN <=> Undecaprenyl phosphate alpha-L-Ara4N. Undecaprenyl phosphate alpha-L-Ara4FN + H2O <=> Undecaprenyl phosphate alpha-L-Ara4N + Formate (R07662, EC 3.5.1.-). Catalysed by undecaprenyl phosphate-alpha-L-ara4FN deformylase: arnD (KN400_2503).
L-Threonine <=> 2-Oxobutanoate. L-Threonine <=> 2-Oxobutanoate + Ammonia (R00996, EC 4.3.1.19). Catalysed by threonine dehydratase: tdcB (KN400_0473).
S-Adenosyl-L-homocysteine <=> S-Ribosyl-L-homocysteine. S-Adenosyl-L-homocysteine + H2O <=> S-Ribosyl-L-homocysteine + Adenine (R00194, EC 3.2.2.9). Catalysed by adenosylhomocysteine nucleosidase: KN400_1923.
7,8-Dihydroneopterin 3'-triphosphate <=> 6-Pyruvoyltetrahydropterin. 7,8-Dihydroneopterin 3'-triphosphate <=> 6-Pyruvoyltetrahydropterin + Triphosphate (R04286, EC 4.2.3.12). Catalysed by 6-pyruvoyltetrahydropterin/6-carboxytetrahydropterin synthase: queD.
Ammonia <=> L-Glutamine. ATP + L-Glutamate + Ammonia <=> ADP + Orthophosphate + L-Glutamine (R00253, EC 6.3.1.2). Catalysed by glutamine synthetase: glnA (KN400_1857).
(2R)-3-Sulfolactate <=> 3-Sulfopyruvate. (2R)-3-Sulfolactate + NAD+ <=> 3-Sulfopyruvate + NADH + H+ (R07136, EC 1.1.1.37). Catalysed by malate dehydrogenase: mdh.
D-Glyceraldehyde <=> D-Glycerate. D-Glyceraldehyde + H2O + Oxidized ferredoxin <=> D-Glycerate + H+ + Reduced ferredoxin (R08571, EC 1.2.7.5). Catalysed by aldehyde:ferredoxin oxidoreductase: KN400_0895, KN400_2138.
O-Phospho-L-homoserine <=> L-Threonine. O-Phospho-L-homoserine + H2O <=> L-Threonine + Orthophosphate (R01466, EC 4.2.3.1). Catalysed by threonine synthase: thrC (KN400_1717).
